# Aminoacyl-tRNA biosynthesis - Bacillus sp. B25(2016b)
KEGG pathway babz00970
Organism: Bacillus sp. B25(2016b) (Prokaryotes > Bacteria > Bacilli > Bacillus)
Derived from the reference map by orthology, which does not show that the pathway is active here.
Only part of this genome's gene assignments is listed here.
Class: Genetic Information Processing > Translation

Reactions
L-Glutamate => L-Glutamyl-tRNA(Gln). ATP + L-Glutamate + tRNA(Gln) <=> AMP + Diphosphate + L-Glutamyl-tRNA(Gln) (R03651, EC 6.1.1.24). Catalysed by nondiscriminating glutamyl-tRNA synthetase: BAQ53_00415.
L-Glutamate => L-Glutamyl-tRNA(Glu). tRNA(Glu) + L-Glutamate + ATP <=> L-Glutamyl-tRNA(Glu) + Diphosphate + AMP (R05578, EC 6.1.1.24). Catalysed by nondiscriminating glutamyl-tRNA synthetase: BAQ53_00415.

Other genes on the map
BAQ53_02430: tRNA-Gln [K14223]
BAQ53_02420: tRNA-Trp [K14235]
